SRR9222082.asm1 (Gibbons-Lab/2021_microbiome_course_data): Transport, extracellular
Organism: an organism or community that the file does not name
37 reactions and 32 genes.
The model file names no subsystems; reactions are grouped by the subsystem or pathway that their identifiers have in BiGG, VMH, KEGG or MetaCyc, so a group may be only a fragment of its pathway.

1. Acetaldehyde reversible transport
   Acetaldehyde [extracellular space] <=> Acetaldehyde [cytosol]
   Genes: none (spontaneous)
   MetaNetX MNXR95212

2. N-acetylneuraminate proton symport
   N-Acetylneuraminate [extracellular space] + H+ [extracellular space] => N-Acetylneuraminate [cytosol] + H+ [cytosol]
   Rhea 28987, 28988; MetaNetX MNXR95291

3. L alanine reversible transport via proton symport
   L-Alanine [extracellular space] + H+ [extracellular space] => L-Alanine [cytosol] + H+ [cytosol]
   Genes: k141_41_17 or k141_47_35
   Rhea 29443, 29444; MetaNetX MNXR95704

4. Alanine-Sodium symporter
   L-Alanine [extracellular space] + Sodium [extracellular space] => L-Alanine [cytosol] + Sodium [cytosol]
   Genes: k141_41_17 or k141_45_222 or k141_47_35
   Rhea 29283, 29284; MetaNetX MNXR95692

5. L arganine reversible transport via proton symport
   L-Arginine [extracellular space] + H+ [extracellular space] => L-Arginine [cytosol] + H+ [cytosol]
   Genes: k141_47_68
   MetaNetX MNXR95953

6. L-asparagine transport in via sodium symport
   L-Asparagine [extracellular space] + Sodium [extracellular space] => L-Asparagine [cytosol] + Sodium [cytosol]
   Genes: k141_45_222
   MetaNetX MNXR96057

7. Biotin uptake
   Biotin [extracellular space] + H+ [extracellular space] => Biotin [cytosol] + H+ [cytosol]
   Genes: k141_34_343
   MetaNetX MNXR96334

8. CAATPS
   ATP [cytosol] + 2 Calcium [cytosol] + H2O [cytosol] => ADP [cytosol] + 2 Calcium [extracellular space] + H+ [extracellular space] + Phosphate [cytosol]
   Genes: k141_28_7
   MetaNetX MNXR96438

9. CO2 transporter via diffusion
   CO2 [extracellular space] <=> CO2 [cytosol]
   Genes: none (spontaneous)
   MetaNetX MNXR96810

10. Deoxycytidine transport in via proton symport
   Deoxycytidine [extracellular space] + H+ [extracellular space] => Deoxycytidine [cytosol] + H+ [cytosol]
   Rhea 29975, 29976; MetaNetX MNXR97209

11. Deoxyribose transport via ABC system
   ATP [cytosol] + Deoxyribose [extracellular space] + H2O [cytosol] => ADP [cytosol] + Deoxyribose [cytosol] + H+ [cytosol] + Phosphate [cytosol]
   Genes: k141_45_152 and k141_45_153 and k141_45_154 and k141_45_155
   MetaNetX MNXR97782

12. Iron  II  transport
   Fe2+ [extracellular space] => Fe2+ [cytosol]
   Genes: k141_12_100 or k141_12_89 or k141_12_99 or k141_34_233 or k141_45_401 or k141_8_21 or k141_8_22
   Rhea 28486, 28487; MetaNetX MNXR99505

13. Transport of N-Formimidoyl-L-Glutamate
   N-Formimidoyl-L-glutamate [cytosol] <=> N-Formimidoyl-L-glutamate [extracellular space]

14. Fumarate transport via proton symport (2 H)
   Fumarate [extracellular space] + 2 H+ [extracellular space] => Fumarate [cytosol] + 2 H+ [cytosol]
   Genes: k141_45_355
   Rhea 29331, 29332; MetaNetX MNXR99711

15. Glycoaldehydye reversible transport
   Glycolaldehyde [extracellular space] <=> Glycolaldehyde [cytosol]
   MetaNetX MNXR100061

16. Glycolate transport via diffusion
   Glycolate [extracellular space] <=> Glycolate [cytosol]
   Rhea 29447, 29448; MetaNetX MNXR100333

17. Glycine reversible transport via proton symport
   Glycine [extracellular space] + H+ [extracellular space] => Glycine [cytosol] + H+ [cytosol]
   Genes: k141_41_17 or k141_47_35
   Rhea 28899, 28900; MetaNetX MNXR100368

18. Glycine transport via sodium symport
   Glycine [extracellular space] + Sodium [extracellular space] => Glycine [cytosol] + Sodium [cytosol]
   Genes: k141_41_17 or k141_45_222
   MetaNetX MNXR100351

19. Guanine reversible transport via proton symport
   Guanine [extracellular space] + H+ [extracellular space] => Guanine [cytosol] + H+ [cytosol]
   Genes: k141_21_42
   MetaNetX MNXR100466

20. H2O transport via diffusion
   H2O [extracellular space] <=> H2O [cytosol]
   Genes: none (spontaneous)
   Rhea 29667, 29668; MetaNetX MNXR98641

21. Hypoxanthine reversible transport via proton symport
   H+ [extracellular space] + Hypoxanthine [extracellular space] => H+ [cytosol] + Hypoxanthine [cytosol]
   Genes: k141_21_42
   MetaNetX MNXR100748

22. Potassium reversible transport  via proton symport
   H+ [extracellular space] + Potassium [extracellular space] => H+ [cytosol] + Potassium [cytosol]
   Genes: k141_45_91 or (k141_45_91 and k141_45_92)
   Rhea 28490, 28491; MetaNetX MNXR100951

23. Malate transport via proton symport (2 H)
   2 H+ [extracellular space] + L-Malate [extracellular space] => 2 H+ [cytosol] + L-Malate [cytosol]
   Genes: k141_45_355
   Rhea 29339, 29340; MetaNetX MNXR101370

24. Sodium proton antiporter  HNA is 11
   H+ [extracellular space] + Sodium [cytosol] => H+ [cytosol] + Sodium [extracellular space]
   Genes: k141_17_41 or k141_20_76 or k141_45_97 or k141_47_41
   Rhea 29419, 29420; MetaNetX MNXR101803

25. Ammonia reversible transport
   Ammonium [extracellular space] <=> Ammonium [cytosol]
   Genes: k141_47_21
   Rhea 28747, 28748; MetaNetX MNXR101950

26. NMN permease
   NMN [extracellular space] => NMN [cytosol]
   Rhea 28482, 28483; MetaNetX MNXR101972

27. NO transport (diffusion)
   Nitric oxide [extracellular space] <=> Nitric oxide [cytosol]
   MetaNetX MNXR101998

28. Phenylacetaldehyde transport  extracellular
   Phenylacetaldehyde [cytosol] <=> Phenylacetaldehyde [extracellular space]
   MetaNetX MNXR102312

29. Heme transport
   Protoheme [extracellular space] <=> Protoheme [cytosol]
   MetaNetX MNXR102625

30. Pantothenate reversible transport via proton symport
   H+ [extracellular space] + (R)-Pantothenate [extracellular space] => H+ [cytosol] + (R)-Pantothenate [cytosol]
   Genes: k141_45_303
   MetaNetX MNXR103053

31. L proline reversible transport via proton symport
   H+ [extracellular space] + L-Proline [extracellular space] => H+ [cytosol] + L-Proline [cytosol]
   Genes: k141_17_95 or k141_34_326
   Rhea 28963, 28964; MetaNetX MNXR103211

32. Na+/Proline-L symporter
   Sodium [extracellular space] + L-Proline [extracellular space] => Sodium [cytosol] + L-Proline [cytosol]
   Genes: k141_34_326
   Rhea 28967, 28968; MetaNetX MNXR103197

33. Spermidine transport in via proton antiport
   H+ [extracellular space] + Spermidine [cytosol] => H+ [cytosol] + Spermidine [extracellular space]
   Genes: k141_45_60
   Rhea 28735, 28736; MetaNetX MNXR104497

34. Succinate transport via proton symport
   H+ [extracellular space] + Succinate [extracellular space] => H+ [cytosol] + Succinate [cytosol]
   Genes: k141_34_173
   MetaNetX MNXR104622

35. Thymine reversible transport via facilated diffusion
   Thymine [extracellular space] <=> Thymine [cytosol]
   MetaNetX MNXR104853

36. Uracil transport via facilated diffusion
   Uracil [extracellular space] <=> Uracil [cytosol]
   Genes: k141_8_31
   Rhea 27318, 27319; MetaNetX MNXR105147

37. D xylose reversible transport
   D-Xylose [extracellular space] <=> D-Xylose [cytosol]
   MetaNetX MNXR105270